A KEGG organism pathway
Organism: Microbacterium sp. SGAir0570 (Prokaryotes > Bacteria > Actinomycetota > Microbacterium)
Derived from the reference map by orthology, which does not show that the pathway is active here.

Genes:
C1N74_14160: DNA-directed RNA polymerase subunit beta [K03043; EC 2.7.7.6]
rpoC (C1N74_14155): DNA-directed RNA polymerase subunit beta' [K03046; EC 2.7.7.6]
C1N74_13955: DNA-directed RNA polymerase subunit alpha [K03040; EC 2.7.7.6]
C1N74_08685: DNA-directed RNA polymerase subunit omega [K03060; EC 2.7.7.6]

Name of this pathway: RNA polymerase - Microbacterium sp. SGAir0570
KEGG pathway mics03020
Class: Genetic Information Processing > Transcription
